A KEGG organism pathway
Organism: Capnocytophaga gingivalis (Prokaryotes > Bacteria > Bacteroidota > Capnocytophaga)
Projected from a reference pathway through KEGG orthologs, so not all of it need apply to this organism.

Reaction sequence 1
Step 1: D-Ribulose 5-phosphate => D-Arabinose 5-phosphate. D-Arabinose 5-phosphate <=> D-Ribulose 5-phosphate (R01530, EC 5.3.1.13). Catalysed by arabinose-5-phosphate isomerase: CGC50_09945.
Step 2: D-Arabinose 5-phosphate => 3-Deoxy-D-manno-octulosonate 8-phosphate. 3-Deoxy-D-manno-octulosonate 8-phosphate + Orthophosphate <=> Phosphoenolpyruvate + D-Arabinose 5-phosphate + H2O (R03254, EC 2.5.1.55). Catalysed by 2-dehydro-3-deoxyphosphooctonate aldolase (KDO 8-P synthase): CGC50_09635.
Step 3: 3-Deoxy-D-manno-octulosonate 8-phosphate => 3-Deoxy-D-manno-octulosonate. 3-Deoxy-D-manno-octulosonate 8-phosphate + H2O <=> 3-Deoxy-D-manno-octulosonate + Orthophosphate (R03350, EC 3.1.3.45). Catalysed by 3-deoxy-D-manno-octulosonate 8-phosphate phosphatase (KDO 8-P phosphatase): CGC50_03845.
Step 4: 3-Deoxy-D-manno-octulosonate => CMP-3-deoxy-D-manno-octulosonate. CTP + 3-Deoxy-D-manno-octulosonate <=> Diphosphate + CMP-3-deoxy-D-manno-octulosonate (R03351, EC 2.7.7.38). Catalysed by 3-deoxy-manno-octulosonate cytidylyltransferase (CMP-KDO synthetase): kdsB (CGC50_10730).

Reaction sequence 2
Step 1: D-Glucose 1-phosphate => dTDP-glucose. dTTP + D-Glucose 1-phosphate <=> Diphosphate + dTDP-glucose (R02328, EC 2.7.7.24). Catalysed by glucose-1-phosphate thymidylyltransferase: rfbA (CGC50_03590).
Step 2: dTDP-glucose => dTDP-4-oxo-6-deoxy-D-glucose. dTDP-glucose <=> dTDP-4-oxo-6-deoxy-D-glucose + H2O (R06513, EC 4.2.1.46). Catalysed by dTDP-glucose 4,6-dehydratase: rfbB (CGC50_03605).
Step 3: dTDP-4-oxo-6-deoxy-D-glucose <=> dTDP-4-dehydro-beta-L-rhamnose (R06514, EC 5.1.3.13). Catalysed by dTDP-4-dehydrorhamnose 3,5-epimerase: rfbC (CGC50_03595).
Step 4: dTDP-4-dehydro-beta-L-rhamnose => dTDP-L-rhamnose. dTDP-L-rhamnose + NADP+ <=> dTDP-4-dehydro-beta-L-rhamnose + NADPH + H+ (R02777, EC 1.1.1.133). Catalysed by dTDP-4-dehydrorhamnose reductase: rfbD (CGC50_03600).

Reaction sequence 3
Step 1: D-Fructose 6-phosphate <=> D-Mannose 6-phosphate. D-Mannose 6-phosphate <=> D-Fructose 6-phosphate (R00772, EC 5.3.1.8). Catalysed by mannose-6-phosphate isomerase: CGC50_12745.
Step 2: D-Mannose 6-phosphate <=> D-Mannose 1-phosphate (R01818, EC 5.4.2.8). Catalysed by phosphomannomutase: glmM (CGC50_00105).
Step 3: D-Mannose 1-phosphate => GDP-mannose. GTP + D-Mannose 1-phosphate <=> Diphosphate + GDP-mannose (R00885, EC 2.7.7.13). Catalysed by mannose-1-phosphate guanylyltransferase: CGC50_02190.

Reaction sequence 4
Step 1: GDP-mannose => GDP-4-dehydro-6-deoxy-D-mannose. GDP-mannose <=> GDP-4-dehydro-6-deoxy-D-mannose + H2O (R00888, EC 4.2.1.47). Catalysed by GDPmannose 4,6-dehydratase: gmd (CGC50_01630).
Step 2: GDP-4-dehydro-6-deoxy-D-mannose => GDP-L-fucose. GDP-L-fucose + NADP+ <=> GDP-4-dehydro-6-deoxy-D-mannose + NADPH + H+ (R05692, EC 1.1.1.271). Catalysed by GDP-L-fucose synthase: CGC50_01645.

Reaction sequence 5
Step 1: UDP-glucose <=> UDP-alpha-D-galactose (R00291, EC 5.1.3.2). Catalysed by UDP-glucose 4-epimerase: CGC50_01585, galE (CGC50_13450).
Step 2: UDP-alpha-D-galactose <=> UDP-alpha-D-galactofuranose (R00505, EC 5.4.99.9). Catalysed by UDP-galactopyranose mutase: glf (CGC50_01590).

Reaction sequence 6 (genes listed for only part of it)
Step 1: D-Fructose 6-phosphate => D-Glucosamine 6-phosphate. L-Glutamine + D-Fructose 6-phosphate <=> L-Glutamate + D-Glucosamine 6-phosphate (R00768, EC 2.6.1.16). Catalysed by glutamine---fructose-6-phosphate transaminase (isomerizing): glmS (CGC50_08240).
Step 2: D-Glucosamine 6-phosphate => alpha-D-Glucosamine 1-phosphate. Reaction R02060. No gene is listed for this step.
Step 3: alpha-D-Glucosamine 1-phosphate => N-Acetyl-alpha-D-glucosamine 1-phosphate. Reaction R05332. No gene is listed for this step.
Step 4: N-Acetyl-alpha-D-glucosamine 1-phosphate => UDP-N-acetyl-alpha-D-glucosamine. Reaction R00416. No gene is listed for this step.
Step 5: UDP-N-acetyl-alpha-D-glucosamine => UDP-N-acetyl-3-(1-carboxyvinyl)-D-glucosamine. Phosphoenolpyruvate + UDP-N-acetyl-alpha-D-glucosamine <=> UDP-N-acetyl-3-(1-carboxyvinyl)-D-glucosamine + Orthophosphate (R00660, EC 2.5.1.7). Catalysed by UDP-N-acetylglucosamine 1-carboxyvinyltransferase: murA (CGC50_11155).
Step 6: UDP-N-acetyl-3-(1-carboxyvinyl)-D-glucosamine => UDP-N-acetylmuramate. UDP-N-acetylmuramate + NAD+ <=> UDP-N-acetyl-3-(1-carboxyvinyl)-D-glucosamine + NADH + H+ (R03191, EC 1.3.1.98). Catalysed by UDP-N-acetylmuramate dehydrogenase: CGC50_07935. Alternatively: UDP-N-acetylmuramate + NADP+ <=> UDP-N-acetyl-3-(1-carboxyvinyl)-D-glucosamine + NADPH + H+ (R03192, EC 1.3.1.98). Catalysed by UDP-N-acetylmuramate dehydrogenase: CGC50_07935.

Reaction sequence 7 (genes listed for only part of it)
Step 1: UDP-N-acetyl-alpha-D-glucosamine => UDP-N-acetyl-2-amino-2-deoxy-D-glucuronate. UDP-N-acetyl-alpha-D-glucosamine + 2 NAD+ + H2O <=> UDP-N-acetyl-2-amino-2-deoxy-D-glucuronate + 2 NADH + 2 H+ (R00421, EC 1.1.1.136). Catalysed by UDP-N-acetyl-D-glucosamine/UDP-N-acetyl-D-galactosamine dehydrogenase: CGC50_03210.
Step 2: UDP-N-acetyl-2-amino-2-deoxy-D-glucuronate <=> UDP-N-acetyl-D-galactosaminuronic acid. Reaction R08706. No gene is listed for this step.
Step 3: From the substrate of step 1: UDP-N-acetyl-alpha-D-glucosamine <=> UDP-N-acetyl-D-galactosamine. Reaction R00418. No gene is listed for this step.
Step 4: UDP-N-acetyl-D-galactosamine => UDP-N-acetyl-D-galactosaminuronic acid. UDP-N-acetyl-D-galactosamine + 2 NAD+ + H2O <=> UDP-N-acetyl-D-galactosaminuronic acid + 2 NADH + 2 H+ (R06894, EC 1.1.1.-). Catalysed by UDP-N-acetyl-D-glucosamine/UDP-N-acetyl-D-galactosamine dehydrogenase: CGC50_03210.

Further reactions
  UDP-2-acetamido-2-deoxy-alpha-D-ribo-hex-3-uluronate => UDP-2-acetamido-3-amino-2,3-dideoxy-alpha-D-glucuronate. UDP-2-acetamido-2-deoxy-alpha-D-ribo-hex-3-uluronate + L-Glutamate <=> UDP-2-acetamido-3-amino-2,3-dideoxy-alpha-D-glucuronate + 2-Oxoglutarate (R10141, EC 2.6.1.98). Catalysed by UDP-2-acetamido-2-deoxy-ribo-hexuluronate aminotransferase: CGC50_04085.
  alpha-D-Glucose 6-phosphate => D-Glucose 1-phosphate. D-Glucose 1-phosphate <=> alpha-D-Glucose 6-phosphate (R00959, EC 5.4.2.2). Catalysed by phosphoglucomutase: CGC50_13185.
  UDP-glucose => UDP-glucuronate. UDP-glucose + H2O + 2 NAD+ <=> UDP-glucuronate + 2 NADH + 2 H+ (R00286, EC 1.1.1.22). Catalysed by UDPglucose 6-dehydrogenase: CGC50_01580.
  UDP-N-acetyl-alpha-D-glucosamine <=> UDP-N-acetyl-D-mannosamine (R00420, EC 5.1.3.14). Catalysed by UDP-N-acetylglucosamine 2-epimerase (non-hydrolysing): CGC50_01605.
  alpha-D-Glucose 6-phosphate <=> D-Fructose 6-phosphate (R13199, EC 5.3.1.9). Catalysed by glucose-6-phosphate isomerase: CGC50_07820.
  UDP-L-arabinose <=> UDP-L-arabinofuranose (R09009, EC 5.4.99.9). Catalysed by UDP-galactopyranose mutase: glf.
  D-Fructose => D-Fructose 6-phosphate. ATP + D-Fructose <=> ADP + D-Fructose 6-phosphate (R00760, EC 2.7.1.4). Catalysed by fructokinase: CGC50_04340.

Name of this pathway: Biosynthesis of nucleotide sugars - Capnocytophaga gingivalis
KEGG pathway cgh01250
Class: Pathway map

Modules complete in this genome
  CMP-KDO biosynthesis, ribulose-5P => CMP-KDO (M00063)
  dTDP-L-Rha biosynthesis, Glc-1P => dTDP-L-Rha (M00793)
  GDP-L-Fuc biosynthesis, GDP-Man => GDP-L-Fuc (M01016)
  UDP-Galf biosynthesis, UDP-Glc => UDP-Galf (M01004)
  GDP-Man biosynthesis, Fru-6P => GDP-Man (M01000)
